AGORA2 Acinetobacter baumannii ABNIH14: Vitamin B12 metabolism
Organism: Acinetobacter baumannii ABNIH14
13 reactions and 7 genes.

1. Cobinamide adenyltransferase (CBIAT), EC 2.5.1.17
   ATP + Cobinamide + H+ <=> Adenosyl cobinamide + triphosphate(5-)  (cytosol)
   MetaNetX MNXR81868

2. Adenosyl cobinamide kinase (ADOCBIK), EC 2.7.1.156
   Adenosyl cobinamide + ATP => Adenosyl cobinamide phosphate + ADP + H+  (cytosol)
   Genes: ABNIH14_RS31820
   MetaNetX MNXR81559

3. Adenosyl cobinamide phosphate guanyltransferase (ACBIPGT), EC 2.7.1.156
   Adenosyl cobinamide phosphate + GTP + H+ => Adenosine-GDP-cobinamide + Diphosphate  (cytosol)
   Genes: 1094478.3.2248_35.peg
   MetaNetX MNXR356

4. Adenosylcobalamin 5-phosphate synthase (ADOCBLS), EC 3.1.3.73
   Adenosine-GDP-cobinamide + N1-(alpha-D-ribosyl)-5,6-dimethylbenzimidazole => Adenosylcobalamin + GMP + H+  (cytosol)
   Genes: 1094478.3.2244_38.peg
   MetaNetX MNXR81563

5. Adenosyl cobinamide kinase (GTP) (ADOCBIK2), EC 2.7.1.156
   Adenosyl cobinamide + GTP => Adenosyl cobinamide phosphate + GDP + H+  (cytosol)
   Genes: ABNIH14_RS31820
   MetaNetX MNXR85460

6. Oxygen Independent coproporphyrinogen-III oxidase (CPPPGO2), EC 1.3.99.22
   2 S-Adenosyl-L-methionine + Coproporphyrinogen III => 2 CO2 + 2 5-Deoxyadenosine + 2 L-methionine + Protoporphyrinogen IX  (cytosol)
   MetaNetX MNXR1273

7. protoporphyrinogen oxidase (anaerobic) (PPPGO3), EC 1.3.3.4
   3 Fumarate + Protoporphyrinogen IX => Protoporphyrin + 3 Succinate  (cytosol)
   MetaNetX MNXR69778

8. cob(I)yrinic acid a,c-diamide adenosyltransferase (CYRDAAT), EC 2.5.1.17
   ATP + Cob(I)yrinate a,c diamide + H+ => Adenosyl cobyrinate diamide + triphosphate(5-)  (cytosol)
   Genes: 1094478.3.551_30.peg
   MetaNetX MNXR82082

9. alpha-ribazole 5-phosphate phosphatase (RZ5PP), EC 3.1.3.-
   N1-(5-Phospho-alpha-D-ribosyl)-5,6-dimethylbenzimidazole + H2O => phosphate + N1-(alpha-D-ribosyl)-5,6-dimethylbenzimidazole  (cytosol)
   Genes: ABNIH14_RS31810
   MetaNetX MNXR4671

10. S adenosyl L methionine uroporphyrinogen III C methyltransferase (UPP3MT3)
   S-Adenosyl-L-methionine + Uroporphyrinogen III <=> S-Adenosyl-L-homocysteine + H+ + Precorrin 1  (cytosol)
   Genes: ABNIH14_RS26295
   MetaNetX MNXR5475

11. S adenosyl L methionine precorrin 1 C methyltransferase (P1CM)
   S-Adenosyl-L-methionine + Precorrin 1 <=> S-Adenosyl-L-homocysteine + dihydrosirohydrochlorin  (cytosol)
   Genes: ABNIH14_RS26295
   MetaNetX MNXR6043

12. sirohydrochlorin dehydrogenase (NAD) (SHCHD2), EC 1.3.1.76, 2.1.1.107
   dihydrosirohydrochlorin + NAD+ => H+ + NADH + sirohydrochlorin  (cytosol)
   Genes: 1094478.3.1157_1_2.peg or 1094478.3.1157_1_2.peg
   MetaNetX MNXR69898

13. sirohydrochlorin ferrochelatase (SHCHF), EC 2.1.1.107, 1.3.1.76, 4.99.1.4
   Fe2+ + sirohydrochlorin => 3 H+ + Siroheme  (cytosol)
   Genes: ABNIH14_RS26295
   MetaNetX MNXR69900

Genes: 1094478.3.2248_35.peg, ABNIH14_RS31820, 1094478.3.2244_38.peg, 1094478.3.551_30.peg, ABNIH14_RS26295, ABNIH14_RS31810, 1094478.3.1157_1_2.peg